Glutathione metabolism in Staphylococcus aureus (strain 04-02981)
Subsystem of Path2Models BMID000000142466, a genome-scale metabolic model of Staphylococcus aureus (strain 04-02981). It holds 9 reactions and 7 genes.
The model assigns no subsystems; reactions are grouped by the KEGG pathway of their KEGG reaction, so a group may be only a fragment of its pathway. Arrows are two-way because the pipeline did not curate directions.

1. 6-phospho-D-gluconate:NADP+ 2-oxidoreductase (decarboxylating), EC 1.1.1.-, 1.1.1.44
   CO(2) + D-ribulose 5-phosphate(2-) + NADPH ⇌ 6-phosphonatooxy-D-gluconate + NADP(+)  (intracellular)
   Genes: SA2981_1468

2. D-glucose-6-phosphate:NADP+ 1-oxidoreductase, EC 1.1.1.49
   H(+) + 6-O-phosphono-D-glucono-1,5-lactone + NADPH ⇌ NADP(+) + beta-D-glucose 6-phosphate(2-)  (intracellular)
   Genes: SA2981_1462

3. Isocitrate:NADP+ oxidoreductase (decarboxylating), EC 1.1.1.42
   CO(2) + 2-oxoglutarate + NADPH ⇌ NADP(+) + isocitrate(3-)  (intracellular)
   Genes: SA2981_1653

4. (5-Glutamyl)-peptide:amino-acid 5-glutamyltransferase, EC 2.3.2.2
   H2O + R-S-Glutathione ⇌ H(+) + R-S-Cysteinylglycine + L-glutamate  (intracellular)
   Genes: SA2981_0210

5. R04951, EC 3.4.11.1, 3.4.11.2, 3.4.11.23, 3.4.13.-
   H2O + R-S-Cysteinylglycine ⇌ S-alkyl-L-cysteine + glycine  (intracellular)
   Genes: SA2981_0897

6. L-cysteinylglycine dipeptidase, EC 3.4.11.1, 3.4.11.2, 3.4.11.23, 3.4.13.-, 3.4.13.18, 3.4.13.3
   H2O + L-cysteinylglycine ⇌ glycine + L-cysteine zwitterion  (intracellular)
   Genes: SA2981_0897

7. glutathione gamma-glutamylaminopeptidase, EC 2.3.2.2, 3.4.11.4, 3.4.19.13
   H2O + glutathione ⇌ L-cysteinylglycine + L-glutamate  (intracellular)
   Genes: SA2981_0210

8. glutathione:L-amino-acid 5-glutamyltransferase, EC 2.3.2.2
   H(+) + an L-amino acid + glutathione ⇌ 5-L-glutamyl amino acid + L-cysteinylglycine  (intracellular)
   Genes: SA2981_0210

9. glutathione:hydrogen-peroxide oxidoreductase, EC 1.11.1.9
   hydrogen peroxide + 2 glutathione ⇌ glutathione disulfide(2-) + 2 H2O  (intracellular)
   Genes: SA2981_1262 or SA2981_2559

Genes: SA2981_1468, SA2981_1462, SA2981_0210, SA2981_1262, SA2981_2559, SA2981_1653, SA2981_0897